A KEGG organism pathway
Organism: Nocardioides sp. WV_118_6 (Prokaryotes > Bacteria > Actinomycetota > Nocardioides)
Derived from the reference map by orthology, which does not show that the pathway is active here.
Only part of this genome's gene assignments is listed here.

## Reactions
* L-Tyrosine <=> 3-(4-Hydroxyphenyl)pyruvate. L-Tyrosine + 2-Oxoglutarate <=> 3-(4-Hydroxyphenyl)pyruvate + L-Glutamate (R00734, EC 2.6.1.9). Catalysed by histidinol-phosphate aminotransferase: ABFU82_18950.
* Homogentisate => 4-Maleylacetoacetate. Homogentisate + Oxygen <=> 4-Maleylacetoacetate (R02519, EC 1.13.11.5). Catalysed by homogentisate 1,2-dioxygenase: ABFU82_12945.
* 4-Fumarylacetoacetate => Acetoacetate + Fumarate. Acetoacetate + Fumarate <=> 4-Fumarylacetoacetate + H2O (R01364, EC 3.7.1.2). Catalysed by fumarylacetoacetase: fahA (ABFU82_12955).
* Tyramine => 4-Hydroxyphenylacetaldehyde. Tyramine + H2O + Oxygen <=> 4-Hydroxyphenylacetaldehyde + Ammonia + Hydrogen peroxide (R02382, EC 1.4.3.4). Catalysed by monoamine oxidase: ABFU82_02595.
* Maleylpyruvate <=> 3-Fumarylpyruvate (R03868, EC 5.2.1.4). Catalysed by maleylpyruvate isomerase: ABFU82_16915.
* Dopamine => 3,4-Dihydroxyphenylacetaldehyde. Dopamine + H2O + Oxygen <=> 3,4-Dihydroxyphenylacetaldehyde + Ammonia + Hydrogen peroxide (R04300, EC 1.4.3.4). Catalysed by monoamine oxidase: ABFU82_02595.
* 3-Methoxytyramine => 3-Methoxy-4-hydroxyphenylacetaldehyde. 3-Methoxytyramine + H2O + Oxygen <=> 3-Methoxy-4-hydroxyphenylacetaldehyde + Hydrogen peroxide + Ammonia (R04890, EC 1.4.3.4). Catalysed by monoamine oxidase: ABFU82_02595.
* L-Noradrenaline => 3,4-Dihydroxymandelaldehyde. L-Noradrenaline + H2O + Oxygen <=> 3,4-Dihydroxymandelaldehyde + Ammonia + Hydrogen peroxide (R02532, EC 1.4.3.4). Catalysed by monoamine oxidase: ABFU82_02595.
* L-Normetanephrine => 3-Methoxy-4-hydroxyphenylglycolaldehyde. L-Normetanephrine + H2O + Oxygen <=> 3-Methoxy-4-hydroxyphenylglycolaldehyde + Ammonia + Hydrogen peroxide (R04893, EC 1.4.3.4). Catalysed by monoamine oxidase: ABFU82_02595.
* L-Adrenaline => 3,4-Dihydroxymandelaldehyde. L-Adrenaline + H2O + Oxygen <=> 3,4-Dihydroxymandelaldehyde + Methylamine + Hydrogen peroxide (R02919, EC 1.4.3.4). Catalysed by monoamine oxidase: ABFU82_02595.
* L-Metanephrine => 3-Methoxy-4-hydroxyphenylglycolaldehyde. L-Metanephrine + H2O + Oxygen <=> 3-Methoxy-4-hydroxyphenylglycolaldehyde + Hydrogen peroxide + Methylamine (R04894, EC 1.4.3.4). Catalysed by monoamine oxidase: ABFU82_02595.

The pathway described above: Tyrosine metabolism - Nocardioides sp. WV_118_6
KEGG pathway nocw00350
Class: Metabolism > Amino acid metabolism
